A KEGG organism pathway
Organism: Methanococcus maripaludis X1 (Prokaryotes > Archaea > Methanobacteriota > Methanococcus) (part 2 of 2)
Genes are placed on KEGG's reference pathway by orthology. The organism may not use every step.

Reaction sequence 10 (genes listed for only part of it)
13. From the product of step 11: D-Xylulose 5-phosphate <=> D-Ribulose 5-phosphate. Reaction R01529 (GYY_06395), as in step 4 of reaction sequence 6.
14. D-Ribulose 5-phosphate <=> D-Ribulose 1,5-bisphosphate. Reaction R01523. No gene is listed for this step.

Reaction sequence 11 (genes listed for only part of it)
1. Acetyl-CoA <=> Pyruvate. Reaction R01196 (GYY_08365, GYY_08360, GYY_08370, GYY_08375, GYY_00015, GYY_01570, GYY_01565, GYY_07405), as in step 1 of reaction sequence 3.
2. Pyruvate <=> Phosphoenolpyruvate. ATP + Pyruvate + H2O <=> AMP + Phosphoenolpyruvate + Orthophosphate (R00199, EC 2.7.9.2). Catalysed by pyruvate, water dikinase: GYY_06290.
3. Phosphoenolpyruvate <=> Oxaloacetate. Reaction R00345. No gene is listed for this step.
* Alternative to steps 2-3: Pyruvate <=> Oxaloacetate. Reaction R00344 (GYY_01750, GYY_01745), as in step 2 of reaction sequence 3.
4. Oxaloacetate <=> (S)-Malate. Reaction R00342 (GYY_03235), as in step 3 of reaction sequence 3.
5. (S)-Malate <=> Fumarate. Reaction R01082 (GYY_00660, GYY_08585), as in step 4 of reaction sequence 3.
6. Fumarate <=> Succinate. Quinone + Succinate <=> Hydroquinone + Fumarate (R02164, EC 1.3.5.1). Catalysed by succinate dehydrogenase flavoprotein subunit: sdhA.
7. Succinate <=> Succinyl-CoA. Reaction R00405 (GYY_05600, GYY_06350), as in step 6 of reaction sequence 3.
8. Succinyl-CoA <=> 2-Oxoglutarate. Reaction R01197 (GYY_00015, GYY_01570, GYY_01565, GYY_07405, GYY_09295, GYY_07400), as in step 7 of reaction sequence 3.
9. 2-Oxoglutarate <=> Isocitrate. Reaction R00267. No gene is listed for this step.
10. Isocitrate <=> cis-Aconitate. Reaction R01900. No gene is listed for this step.
11. cis-Aconitate <=> Citrate. Reaction R01325. No gene is listed for this step.
12. Citrate <=> (3S)-Citryl-CoA. Reaction R01322. No gene is listed for this step.
13. (3S)-Citryl-CoA <=> Oxaloacetate + Acetyl-CoA. Reaction R00354. No gene is listed for this step.

Reaction sequence 12 (genes listed for only part of it)
1. beta-D-Glucose 6-phosphate <=> D-Glucono-1,5-lactone 6-phosphate. Reaction R02736 or R10907. No gene is listed for this step.
2. D-Glucono-1,5-lactone 6-phosphate <=> 6-Phospho-D-gluconate. Reaction R02035. No gene is listed for this step.
3. 6-Phospho-D-gluconate <=> D-Ribulose 5-phosphate. Reaction R01528 or R10221. No gene is listed for this step.
4. D-Ribulose 5-phosphate <=> D-Xylulose 5-phosphate. Reaction R01529 (GYY_06395), as in step 4 of reaction sequence 6.
5. From the product of step 3: D-Ribulose 5-phosphate <=> D-Ribose 5-phosphate. Reaction R01056 (GYY_06770), as in step 5 of reaction sequence 6.
6. D-Ribose 5-phosphate + D-Xylulose 5-phosphate <=> Sedoheptulose 7-phosphate + D-Glyceraldehyde 3-phosphate. Reaction R01641 (GYY_06390, GYY_06400), as in step 3 of reaction sequence 6.
7. Sedoheptulose 7-phosphate + D-Glyceraldehyde 3-phosphate <=> D-Erythrose 4-phosphate + D-Fructose 6-phosphate. Reaction R08575 (GYY_07365), as in step 2 of reaction sequence 6.
8. D-Erythrose 4-phosphate + D-Xylulose 5-phosphate <=> D-Fructose 6-phosphate + D-Glyceraldehyde 3-phosphate. Reaction R01067 (GYY_06390, GYY_06400), as in step 1 of reaction sequence 6.
9. D-Fructose 6-phosphate <=> alpha-D-Glucose 6-phosphate. alpha-D-Glucose 6-phosphate <=> D-Fructose 6-phosphate (R13199, EC 5.3.1.9). Catalysed by glucose-6-phosphate isomerase: GYY_07310.
10. alpha-D-Glucose 6-phosphate <=> beta-D-Glucose 6-phosphate (R02739, EC 5.3.1.9). Catalysed by glucose-6-phosphate isomerase: GYY_07310.

Reaction sequence 13 (genes listed for only part of it)
1. Sirohydrochlorin <=> Nickel-sirohydrochlorin. Sirohydrochlorin + Nickel(2+) <=> Nickel-sirohydrochlorin + 2 H+ (R11626, EC 4.99.1.11). Catalysed by sirohydrochlorin cobalto/nickelchelatase: GYY_00840.
2. Nickel-sirohydrochlorin <=> Nickel-sirohydrochlorin a,c-diamide. Reaction R11627. No gene is listed for this step.
3. Nickel-sirohydrochlorin a,c-diamide <=> 15,17(3)-Seco-F430-17(3)-acid. ATP + Nickel-sirohydrochlorin a,c-diamide + 3 Reduced acceptor + H2O <=> ADP + Orthophosphate + 15,17(3)-Seco-F430-17(3)-acid + 3 Acceptor (R11628, EC 6.3.3.7). Catalysed by Ni-sirohydrochlorin a,c-diamide reductive cyclase subunit CfbD: GYY_02215.
4. 15,17(3)-Seco-F430-17(3)-acid <=> Coenzyme F430. 15,17(3)-Seco-F430-17(3)-acid + ATP <=> Coenzyme F430 + ADP + Orthophosphate (R11629, EC 6.4.1.9). Catalysed by coenzyme F430 synthetase: GYY_00885.

Further reactions
* Acetoacetyl-CoA <=> Acetyl-CoA. 2 Acetyl-CoA <=> CoA + Acetoacetyl-CoA (R00238, EC 2.3.1.9). Catalysed by acetyl-CoA C-acetyltransferase: GYY_06890.
* 2-Hydroxymuconate <=> gamma-Oxalocrotonate (R03966, EC 5.3.2.6). Catalysed by 4-oxalocrotonate tautomerase: GYY_05280.
* 2-Hydroxy-5-methyl-cis,cis-muconate <=> 2-Oxo-5-methyl-cis-muconate (R05389, EC 5.3.2.6). Catalysed by 4-oxalocrotonate tautomerase: GYY_05280.
* Hydroxypyruvate <=> D-Glycerate. D-Glycerate + NAD+ <=> Hydroxypyruvate + NADH + H+ (R01388, EC 1.1.1.29). Catalysed by glycerate dehydrogenase: GYY_05055.
* 2-Phospho-D-glycerate <=> Phosphoenolpyruvate. 2-Phospho-D-glycerate <=> Phosphoenolpyruvate + H2O (R00658, EC 4.2.1.11). Catalysed by enolase 1/2/3: eno (GYY_02050).
* Phenylacetic acid <=> Phenylacetyl-CoA. ATP + Phenylacetic acid + CoA <=> AMP + Diphosphate + Phenylacetyl-CoA (R02539, EC 6.2.1.30). Catalysed by phenylacetate-CoA ligase: GYY_00820, GYY_01615, GYY_02680.
* Acetyl-CoA + Tetrahydrofolate <=> CO + 5-Methyltetrahydrofolate. Tetrahydrofolate + Acetyl-CoA <=> 5-Methyltetrahydrofolate + CoA + CO (R10243, EC 2.1.1.258, 2.3.1.169). Catalysed by acetyl-CoA decarbonylase/synthase, CODH/ACS complex subunit delta: GYY_05730; acetyl-CoA decarbonylase/synthase, CODH/ACS complex subunit gamma: GYY_05725.
* L-Aspartate <=> 4-Phospho-L-aspartate. ATP + L-Aspartate <=> ADP + 4-Phospho-L-aspartate (R00480, EC 2.7.2.4). Catalysed by aspartate kinase: GYY_05915.
* 4-Phospho-L-aspartate <=> L-Aspartate 4-semialdehyde. L-Aspartate 4-semialdehyde + Orthophosphate + NADP+ <=> 4-Phospho-L-aspartate + NADPH + H+ (R02291, EC 1.2.1.11). Catalysed by aspartate-semialdehyde dehydrogenase: GYY_07785.
* Dimethylamine <=> 2-(Methylthio)ethanesulfonate. Dimethylamine + Coenzyme M <=> 2-(Methylthio)ethanesulfonate + Methylamine (R09999, EC 2.1.1.247, 2.1.1.249). Catalysed by dimethylamine corrinoid protein: GYY_04810.
* 3'-Phosphoadenylyl sulfate <=> Sulfite. Thioredoxin + 3'-Phosphoadenylyl sulfate <=> Thioredoxin disulfide + Sulfite + Adenosine 3',5'-bisphosphate (R02021, EC 1.8.4.8). Catalysed by phosphoadenosine phosphosulfate reductase: GYY_05425.
* Acetate <=> Acetyl-CoA. ATP + Acetate + CoA <=> ADP + Acetyl-CoA + Orthophosphate (R00229, EC 6.2.1.13). Catalysed by acetate---CoA ligase (ADP-forming): GYY_01290.
* Acetylene <=> Ethylene. Acetylene + Reduced ferredoxin + 2 H+ + ATP + H2O <=> Ethylene + Oxidized ferredoxin + ADP + Orthophosphate (R05496, EC 1.18.6.1). Catalysed by nitrogenase molybdenum-iron protein alpha chain: GYY_04975; nitrogenase iron protein NifH: GYY_00750, nifH (GYY_04960); nitrogenase molybdenum-iron protein beta chain: GYY_04980.
* Glycolate <=> Glyoxylate. Glycolate + NAD+ <=> Glyoxylate + NADH + H+ (R00717, EC 1.1.1.29). Catalysed by glycerate dehydrogenase: GYY_05055.
* Pyruvate <=> Phosphoenolpyruvate. ATP + Pyruvate <=> ADP + Phosphoenolpyruvate (R00200, EC 2.7.1.40). Catalysed by pyruvate kinase: GYY_08880.
* Phosphoenolpyruvate <=> Enolpyruvoyl-2-diphospho-5'-guanosine. Phosphoenolpyruvate + GTP <=> Enolpyruvoyl-2-diphospho-5'-guanosine + Diphosphate (R12646, EC 2.7.7.105). Catalysed by 2-phospho-L-lactate/phosphoenolpyruvate guanylyltransferase: GYY_00595.
* Enolpyruvoyl-2-diphospho-5'-guanosine + 7,8-Didemethyl-8-hydroxy-5-deazariboflavin <=> Dehydro coenzyme F420-0. Enolpyruvoyl-2-diphospho-5'-guanosine + 7,8-Didemethyl-8-hydroxy-5-deazariboflavin <=> GMP + Dehydro coenzyme F420-0 (R12648, EC 2.7.8.28). Catalysed by LPPG:FO 2-phospho-L-lactate transferase: GYY_02090.
* Pyruvate <=> Acetyl-CoA. Pyruvate + CoA + NAD+ <=> Acetyl-CoA + CO2 + NADH + H+ (R00209, EC 1.2.1.104). Catalysed by dihydrolipoyl dehydrogenase: GYY_07485.
* 2-Oxoglutarate <=> Succinyl-CoA. 2-Oxoglutarate + CoA + NAD+ <=> Succinyl-CoA + CO2 + NADH + H+ (R08549, EC 1.2.1.105). Catalysed by dihydrolipoyl dehydrogenase: GYY_07485.
* L-Glutamate <=> L-Glutamyl-tRNA(Glu). tRNA(Glu) + L-Glutamate + ATP <=> L-Glutamyl-tRNA(Glu) + Diphosphate + AMP (R05578, EC 6.1.1.17). Catalysed by glutamyl-tRNA synthetase: gltX (GYY_05885).
* L-Glutamyl-tRNA(Glu) <=> (S)-4-Amino-5-oxopentanoate. L-Glutamyl-tRNA(Glu) + NADPH + H+ <=> (S)-4-Amino-5-oxopentanoate + tRNA(Glu) + NADP+ (R04109, EC 1.2.1.70). Catalysed by glutamyl-tRNA reductase: hemA (GYY_00450).
* (S)-4-Amino-5-oxopentanoate <=> 5-Aminolevulinate. 5-Aminolevulinate <=> (S)-4-Amino-5-oxopentanoate (R02272, EC 5.4.3.8). Catalysed by glutamate-1-semialdehyde 2,1-aminomutase: GYY_01140.
* 5-Aminolevulinate <=> Porphobilinogen. 2 5-Aminolevulinate <=> Porphobilinogen + 2 H2O (R00036, EC 4.2.1.24). Catalysed by porphobilinogen synthase: GYY_07125.
* Porphobilinogen <=> Hydroxymethylbilane. 4 Porphobilinogen + H2O <=> Hydroxymethylbilane + 4 Ammonia (R00084, EC 2.5.1.61). Catalysed by hydroxymethylbilane synthase: hemC (GYY_05070).
* Hydroxymethylbilane <=> Uroporphyrinogen III. Hydroxymethylbilane <=> Uroporphyrinogen III + H2O (R03165, EC 4.2.1.75). Catalysed by uroporphyrinogen-III synthase: GYY_02040.
* Uroporphyrinogen III <=> Precorrin 2. 2 S-Adenosyl-L-methionine + Uroporphyrinogen III <=> 2 S-Adenosyl-L-homocysteine + Precorrin 2 (R03194, EC 2.1.1.107). Catalysed by uroporphyrin-III C-methyltransferase: GYY_05655.
* 3-Phospho-D-glycerate <=> 3-Phosphonooxypyruvate. 3-Phospho-D-glycerate + NAD+ <=> 3-Phosphonooxypyruvate + NADH + H+ (R01513, EC 1.1.1.95). Catalysed by D-3-phosphoglycerate dehydrogenase / 2-oxoglutarate reductase: GYY_08795.
* D-Glyceraldehyde 3-phosphate <=> 3-Phospho-D-glycerate. D-Glyceraldehyde 3-phosphate + H2O + 2 Oxidized ferredoxin <=> 3-Phospho-D-glycerate + 2 H+ + 2 Reduced ferredoxin (R07159, EC 1.2.7.6). Catalysed by glyceraldehyde-3-phosphate dehydrogenase (ferredoxin): GYY_05445.
* D-Fructose 6-phosphate <=> D-Fructose 1,6-bisphosphate. ADP + D-Fructose 6-phosphate <=> AMP + D-Fructose 1,6-bisphosphate (R05805, EC 2.7.1.146). Catalysed by ADP-dependent phosphofructokinase/glucokinase: GYY_07315.
* D-Ribose 5-phosphate <=> 5-Phospho-alpha-D-ribose 1-diphosphate. ATP + D-Ribose 5-phosphate <=> AMP + 5-Phospho-alpha-D-ribose 1-diphosphate (R01049, EC 2.7.6.1). Catalysed by ribose-phosphate pyrophosphokinase: GYY_02120.
* 2-Phospho-D-glycerate <=> 3-Phospho-D-glycerate (R01518, EC 5.4.2.12). Catalysed by 2,3-bisphosphoglycerate-independent phosphoglycerate mutase: GYY_00570, GYY_03485, GYY_08030.
* alpha-D-Glucose 6-phosphate <=> beta-D-Fructose 6-phosphate (R02740, EC 5.3.1.9). Catalysed by glucose-6-phosphate isomerase: GYY_07310.
* 4-Hydroxybenzoate <=> Phenol. 4-Hydroxybenzoate <=> Phenol + CO2 (R01238, EC 4.1.1.61). Catalysed by flavin prenyltransferase: GYY_08610.
* Formate <=> CO2. Formate + Coenzyme F420 <=> CO2 + Reduced coenzyme F420 (R10797, EC 1.17.98.3). Catalysed by formate dehydrogenase (coenzyme F420) beta subunit: GYY_00710, GYY_07320.
* Formylmethanofuran <=> Formate. Formylmethanofuran + H2O <=> Formate + Methanofuran (R08060, EC 1.2.7.12). Catalysed by formylmethanofuran dehydrogenase subunit A: GYY_03965, GYY_07075; formylmethanofuran dehydrogenase subunit B: GYY_03945, GYY_04790; formylmethanofuran dehydrogenase subunit C: GYY_03960, GYY_07080; formylmethanofuran dehydrogenase subunit D: GYY_07070; 4Fe-4S ferredoxin: GYY_07055; 4Fe-4S ferredoxin: GYY_07060; 4Fe-4S ferredoxin: GYY_07065; formylmethanofuran dehydrogenase subunit E: GYY_01020, GYY_03970, GYY_05650.
* Links Coenzyme M + 5-Methyl-H4SPT and 2-(Methylthio)ethanesulfonate + Tetrahydrosarcinapterin. 5-Methyl-H4SPT + Coenzyme M + 2 Sodium cation(side 1) <=> Tetrahydrosarcinapterin + 2-(Methylthio)ethanesulfonate + 2 Sodium cation(side 2) (R12291, EC 7.2.1.4). Catalysed by tetrahydromethanopterin S-methyltransferase subunit A: GYY_08670, GYY_08675, GYY_08680; tetrahydromethanopterin S-methyltransferase subunit B: GYY_08665; tetrahydromethanopterin S-methyltransferase subunit C: GYY_08660; tetrahydromethanopterin S-methyltransferase subunit D: GYY_08655; tetrahydromethanopterin S-methyltransferase subunit E: GYY_08650; tetrahydromethanopterin S-methyltransferase subunit G: GYY_08685; tetrahydromethanopterin S-methyltransferase subunit H: GYY_08690.
* Methylamine <=> N-Methyl-L-glutamate. Methylamine + L-Glutamate <=> Ammonia + N-Methyl-L-glutamate (R01586, EC 2.1.1.21). Catalysed by methylamine---glutamate N-methyltransferase subunit C: GYY_04030.
* Coenzyme F420 <=> Reduced coenzyme F420. Coenzyme F420 + Hydrogen <=> Reduced coenzyme F420 (R03025, EC 1.12.98.1). Catalysed by coenzyme F420 hydrogenase subunit alpha: GYY_04760, GYY_07740; coenzyme F420 hydrogenase subunit beta: GYY_00425, GYY_04745, GYY_07755; coenzyme F420 hydrogenase subunit delta: GYY_04755, GYY_07510, GYY_07745; coenzyme F420 hydrogenase subunit gamma: GYY_04750, GYY_07750.
* Coenzyme F420 <=> Coenzyme F420-3. ATP + Coenzyme F420 + L-Glutamate <=> ADP + Coenzyme F420-3 + Orthophosphate (R09401, EC 6.3.2.32). Catalysed by gamma-F420-2:alpha-L-glutamate ligase: GYY_00870.
* L-Aspartate 4-semialdehyde <=> (2S,4S)-4-Hydroxy-2,3,4,5-tetrahydrodipicolinate. L-Aspartate 4-semialdehyde + Pyruvate <=> (2S,4S)-4-Hydroxy-2,3,4,5-tetrahydrodipicolinate + H2O (R10147, EC 4.3.3.7). Catalysed by 4-hydroxy-tetrahydrodipicolinate synthase: GYY_03600.
* Ammonia <=> L-Glutamine. ATP + L-Glutamate + Ammonia <=> ADP + Orthophosphate + L-Glutamine (R00253, EC 6.3.1.2). Catalysed by glutamine synthetase: GYY_06860.
* Nitrogen <=> Ammonia. 16 ATP + Nitrogen + 8 Reduced ferredoxin + 8 H+ + 16 H2O <=> 16 Orthophosphate + 16 ADP + 8 Oxidized ferredoxin + 2 Ammonia + Hydrogen (R05185, EC 1.18.6.1). Catalysed by nitrogenase molybdenum-iron protein alpha chain: GYY_04975; nitrogenase iron protein NifH: GYY_00750, nifH; nitrogenase molybdenum-iron protein beta chain: GYY_04980.
* D-Glucose 1-phosphate <=> UDP-glucose. UTP + D-Glucose 1-phosphate <=> Diphosphate + UDP-glucose (R00289, EC 2.7.7.9). Catalysed by UTP--glucose-1-phosphate uridylyltransferase: GYY_06275.
* UDP-glucose <=> UDP-glucuronate. UDP-glucose + H2O + 2 NAD+ <=> UDP-glucuronate + 2 NADH + 2 H+ (R00286, EC 1.1.1.22). Catalysed by UDPglucose 6-dehydrogenase: GYY_01795.
* O-Phospho-L-serine <=> L-Serine. O-Phospho-L-serine + H2O <=> L-Serine + Orthophosphate (R00582, EC 3.1.3.3). Catalysed by phosphoserine phosphatase: GYY_03775.
* Ethanol <=> Acetaldehyde. Ethanol + NAD+ <=> Acetaldehyde + NADH + H+ (R00754, EC 1.1.1.1). Catalysed by alcohol dehydrogenase: GYY_04620.
* D-Fructose 1-phosphate <=> Glycerone phosphate. D-Fructose 1-phosphate <=> Glycerone phosphate + D-Glyceraldehyde (R02568, EC 4.1.2.13). Catalysed by fructose 1,6-bisphosphate aldolase/phosphatase: GYY_01630; fructose-bisphosphate aldolase / 6-deoxy-5-ketofructose 1-phosphate synthase: GYY_01500; fructose-bisphosphate aldolase / 2-amino-3,7-dideoxy-D-threo-hept-6-ulosonate synthase: GYY_02835.
* beta-D-Glucose <=> beta-D-Glucose 6-phosphate. beta-D-Glucose + ADP <=> beta-D-Glucose 6-phosphate + AMP (R09086, EC 2.7.1.147). Catalysed by ADP-dependent phosphofructokinase/glucokinase: GYY_07315.
* alpha-D-Glucose <=> alpha-D-Glucose 6-phosphate. alpha-D-Glucose + ADP <=> alpha-D-Glucose 6-phosphate + AMP (R09085, EC 2.7.1.147). Catalysed by ADP-dependent phosphofructokinase/glucokinase: GYY_07315.
* L-Homoserine <=> O-Phospho-L-homoserine. ATP + L-Homoserine <=> ADP + O-Phospho-L-homoserine (R01771, EC 2.7.1.39). Catalysed by homoserine kinase: GYY_01510.
* O-Phospho-L-homoserine <=> L-Threonine. O-Phospho-L-homoserine + H2O <=> L-Threonine + Orthophosphate (R01466, EC 4.2.3.1). Catalysed by threonine synthase: GYY_00685.
* L-Homoserine <=> L-Aspartate 4-semialdehyde. L-Homoserine + NAD+ <=> L-Aspartate 4-semialdehyde + NADH + H+ (R01773, EC 1.1.1.3). Catalysed by homoserine dehydrogenase: GYY_09385.
* L-Homoserine <=> L-Aspartate 4-semialdehyde. L-Homoserine + NADP+ <=> L-Aspartate 4-semialdehyde + NADPH + H+ (R01775, EC 1.1.1.3). Catalysed by homoserine dehydrogenase: GYY_09385.
* (S)-Lactaldehyde <=> (S)-Lactate. (S)-Lactaldehyde + NAD+ + H2O <=> (S)-Lactate + NADH + H+ (R01446, EC 1.2.1.22). Catalysed by lactaldehyde dehydrogenase: GYY_08270.
* N-Succinyl-LL-2,6-diaminoheptanedioate <=> LL-2,6-Diaminoheptanedioate. N-Succinyl-LL-2,6-diaminoheptanedioate + H2O <=> Succinate + LL-2,6-Diaminoheptanedioate (R02734, EC 3.5.1.18). Catalysed by succinyl-diaminopimelate desuccinylase: GYY_07820.
* LL-2,6-Diaminoheptanedioate <=> meso-2,6-Diaminoheptanedioate (R02735, EC 5.1.1.7). Catalysed by diaminopimelate epimerase: dapF (GYY_05305).
* meso-2,6-Diaminoheptanedioate <=> L-Lysine. meso-2,6-Diaminoheptanedioate <=> L-Lysine + CO2 (R00451, EC 4.1.1.20). Catalysed by diaminopimelate decarboxylase: GYY_06830.
* L-Fuculose 1-phosphate <=> (S)-Lactaldehyde + Glycerone phosphate. L-Fuculose 1-phosphate <=> Glycerone phosphate + (S)-Lactaldehyde (R02262, EC 4.1.2.17). Catalysed by L-fuculose-phosphate aldolase: GYY_06760.
* 2-Carboxy-2,5-dihydro-5-oxofuran-2-acetate <=> 2-Oxo-2,3-dihydrofuran-5-acetate. 2-Carboxy-2,5-dihydro-5-oxofuran-2-acetate <=> 2-Oxo-2,3-dihydrofuran-5-acetate + CO2 (R03470, EC 4.1.1.44). Catalysed by 4-carboxymuconolactone decarboxylase: GYY_04595.
* 2,3,4,5-Tetrahydrodipicolinate <=> (2S,4S)-4-Hydroxy-2,3,4,5-tetrahydrodipicolinate. 2,3,4,5-Tetrahydrodipicolinate + NAD+ + H2O <=> (2S,4S)-4-Hydroxy-2,3,4,5-tetrahydrodipicolinate + NADH + H+ (R04198, EC 1.17.1.8). Catalysed by 4-hydroxy-tetrahydrodipicolinate reductase: GYY_05335.
* 2,3,4,5-Tetrahydrodipicolinate <=> (2S,4S)-4-Hydroxy-2,3,4,5-tetrahydrodipicolinate. 2,3,4,5-Tetrahydrodipicolinate + NADP+ + H2O <=> (2S,4S)-4-Hydroxy-2,3,4,5-tetrahydrodipicolinate + NADPH + H+ (R04199, EC 1.17.1.8). Catalysed by 4-hydroxy-tetrahydrodipicolinate reductase: GYY_05335.
* N-Succinyl-LL-2,6-diaminoheptanedioate <=> N-Succinyl-2-L-amino-6-oxoheptanedioate. N-Succinyl-LL-2,6-diaminoheptanedioate + 2-Oxoglutarate <=> N-Succinyl-2-L-amino-6-oxoheptanedioate + L-Glutamate (R04475, EC 2.6.1.17). Catalysed by acetylornithine/N-succinyldiaminopimelate aminotransferase: GYY_06330.
* trans-3-Chloro-2-propene-1-ol <=> trans-3-Chloroallyl aldehyde. trans-3-Chloro-2-propene-1-ol + NAD+ <=> trans-3-Chloroallyl aldehyde + NADH + H+ (R05233, EC 1.1.1.1). Catalysed by alcohol dehydrogenase: GYY_04620.
* cis-3-Chloro-2-propene-1-ol <=> cis-3-Chloroallyl aldehyde. cis-3-Chloro-2-propene-1-ol + NAD+ <=> cis-3-Chloroallyl aldehyde + NADH + H+ (R05234, EC 1.1.1.1). Catalysed by alcohol dehydrogenase: GYY_04620.
* 1-Hydroxymethylnaphthalene <=> 1-Naphthaldehyde. 1-Hydroxymethylnaphthalene + NAD+ <=> 1-Naphthaldehyde + NADH + H+ (R06917, EC 1.1.1.1). Catalysed by alcohol dehydrogenase: GYY_04620.
* (2-Naphthyl)methanol <=> 2-Naphthaldehyde. (2-Naphthyl)methanol + NAD+ <=> 2-Naphthaldehyde + NADH + H+ (R06927, EC 1.1.1.1). Catalysed by alcohol dehydrogenase: GYY_04620.
* 2,4-Diamino-6-nitrotoluene <=> 2,4-Diamino-6-hydroxylaminotoluene (R08034, EC 1.2.7.1). Catalysed by pyruvate ferredoxin oxidoreductase alpha subunit: GYY_08365; pyruvate ferredoxin oxidoreductase beta subunit: GYY_08360; pyruvate ferredoxin oxidoreductase delta subunit: GYY_08370; pyruvate ferredoxin oxidoreductase gamma subunit: GYY_08375; anaerobic carbon-monoxide dehydrogenase iron sulfur subunit: GYY_08350, GYY_08355.

Other genes on the map
* GYY_03370: methyl coenzyme M reductase, component A2 [K00400]
* GYY_09005: ABC transporter ATPase [K00400]
* GYY_08635: methyl-coenzyme M reductase I operon protein C [K03421]
* GYY_08630: methyl-coenzyme M reductase operon protein D [K03422]

Name of this pathway: Microbial metabolism in diverse environments - Methanococcus maripaludis X1
KEGG pathway mmd01120

Modules complete in this genome
* Coenzyme M biosynthesis (M00358)
* Methanogenesis, acetate => methane (M00357)
* Pentose phosphate pathway, non-oxidative phase, fructose-6P => ribose-5P (M00007)
* F420 biosynthesis, archaea (M00378)
* Incomplete reductive citrate cycle, acetyl-CoA => oxoglutarate (M00620)
* Acetyl-CoA pathway, CO2 => acetyl-CoA (M00422)
* Methanogenesis, CO2 => methane (M00567)
* Pentose phosphate pathway, archaea, fructose-6P => ribose-5P (M00580)
* Nitrogen fixation, nitrogen => ammonia (M00175)

Related pathways
* Glycolysis / Gluconeogenesis; Citrate cycle (TCA cycle); Pentose phosphate pathway; Fructose and mannose metabolism; Purine metabolism; Glycine, serine and threonine metabolism; Lysine biosynthesis; Lysine degradation; Tyrosine metabolism; Phenylalanine metabolism; Benzoate degradation; Pyruvate metabolism; Chloroalkane and chloroalkene degradation; Naphthalene degradation; Glyoxylate and dicarboxylate metabolism; Nitrotoluene degradation; Methane metabolism; Carbon fixation by Calvin cycle; Other carbon fixation pathways; Vitamin B6 metabolism; Nicotinate and nicotinamide metabolism; Nitrogen metabolism; Sulfur metabolism
